# Cardiolipin Biosynthesis CL(11:0/i-13:0/14:0/i-16:0) (SMP0613957)

Organism: Rattus norvegicus
Category: Metabolite Pathway / Metabolic
Propagated by homology from SMP0187154

## Description
Cardiolipin (CL) is an important component of the inner mitochondrial membrane where it constitutes about 20% of the total lipid composition. It is essential for the optimal function of numerous enzymes that are involved in mitochondrial energy metabolism (Wikipedia). Cardiolipin biosynthesis occurs mainly in the mitochondria, but there also exists an alternative synthesis route for CDP-diacylglycerol that takes place in the endoplasmic reticulum. This second route may supplement this pathway. All membrane-localized enzymes are coloured dark green in the image. First, dihydroxyacetone phosphate (or glycerone phosphate) from glycolysis is used by the cytosolic enzyme glycerol-3-phosphate dehydrogenase [NAD(+)] to synthesize sn-glycerol 3-phosphate. Second, the mitochondrial outer membrane enzyme glycerol-3-phosphate acyltransferase esterifies an acyl-group to the sn-1 position of sn-glycerol 3-phosphate to form 1-acyl-sn-glycerol 3-phosphate (lysophosphatidic acid or LPA). Third, the enzyme 1-acyl-sn-glycerol-3-phosphate acyltransferase converts LPA into phosphatidic acid (PA or 1,2-diacyl-sn-glycerol 3-phosphate) by esterifying an acyl-group to the sn-2 position of the glycerol backbone. PA is then transferred to the inner mitochondrial membrane to continue cardiolipin synthesis. Fourth, magnesium-dependent phosphatidate cytidylyltransferase catalyzes the conversion of PA into CDP-diacylglycerol. Fifth, CDP-diacylglycerol--glycerol-3-phosphate 3-phosphatidyltransferase synthesizes phosphatidylglycerophosphate (PGP). Sixth, phosphatidylglycerophosphatase and protein-tyrosine phosphatase dephosphorylates PGP to form phosphatidylglycerol (PG). Last, cardiolipin synthase catalyzes the synthesis of cardiolipin by transferring a phosphatidyl group from a second CDP-diacylglycerol to PG. It requires a divalent metal cation cofactor.

## References
PMID 15057822, PMID 22673903, PMID 15489334, PMID 15632090